One carbon pool by folate in an organism or community that the file does not name
Subsystem of SRR9206372.asm1 (Gibbons-Lab/2021_microbiome_course_data), a genome-scale metabolic model of an organism or community that the file does not name. It holds 3 reactions and 5 genes.
The model file names no subsystems; reactions are grouped by the subsystem or pathway that their identifiers have in BiGG, VMH, KEGG or MetaCyc, so a group may be only a fragment of its pathway.

1. Dihydrofolate reductase (NAD+) (DHFR2i), EC 1.5.1.3
   7,8-Dihydrofolate + H+ + Nicotinamide adenine dinucleotide - reduced => Nicotinamide adenine dinucleotide + 5,6,7,8-Tetrahydrofolate  (cytosol)
   Genes: k141_17_89 or k141_17_90
   KEGG R00936; MetaNetX MNXR97402

2. Glycine cleavage complex (GCCb), EC 2.1.2.10
   S Aminomethyldihydrolipoylprotein CH6NS2X + 5,6,7,8-Tetrahydrofolate => Dihydrolipolprotein H2S2X + 5,10-Methylenetetrahydrofolate + Ammonium  (cytosol)
   Genes: k141_17_15 or k141_43_323
   KEGG R04125; MetaNetX MNXR100068

3. FGFT_1
   N1-(5-Phospho-D-ribosyl)glycinamide + H2O + 5,10-Methenyltetrahydrofolate => N2-Formyl-N1-(5-phospho-D-ribosyl)glycinamide + 2 H+ + 5,6,7,8-Tetrahydrofolate  (cytosol)
   Genes: k141_9_16

Genes: k141_17_89, k141_17_90, k141_9_16, k141_17_15, k141_43_323